Benzoate degradation - Sphingobium sp. EP60837
KEGG pathway sphb00362
Organism: Sphingobium sp. EP60837 (Prokaryotes > Bacteria > Alphaproteobacteria > Sphingobium)
Derived from the reference map by orthology, which does not show that the pathway is active here.
Class: Metabolism > Xenobiotics biodegradation and metabolism

[Reactions]
* Cyclohexane-1-carboxylate => trans-4-Hydroxycyclohexanecarboxylate. Cyclohexane-1-carboxylate + 2 Reduced ferredoxin + Oxygen + 2 H+ <=> trans-4-Hydroxycyclohexanecarboxylate + 2 Oxidized ferredoxin + H2O (R13327, EC 1.14.15.40). Catalysed by 3-phenylpropionate/trans-cinnamate dioxygenase ferredoxin reductase component: hcaD (EP837_00486); ferredoxin, 2Fe-2S: EP837_01905, EP837_03874.
* 2-Hydroxy-2,4-pentadienoate => 4-Hydroxy-2-oxopentanoate. 2-Hydroxy-2,4-pentadienoate + H2O <=> 4-Hydroxy-2-oxopentanoate (R02601, EC 4.2.1.80). Catalysed by 2-oxopent-4-enoate/cis-2-oxohex-4-enoate hydratase: bphH (EP837_03394).
* 4-Hydroxy-2-oxopentanoate => Acetaldehyde + Pyruvate. Acetaldehyde + Pyruvate <=> 4-Hydroxy-2-oxopentanoate (R00750, EC 4.1.3.39). Catalysed by 4-hydroxy 2-oxovalerate aldolase: mhpE (EP837_03396).
* Acetaldehyde <=> Acetyl-CoA. Acetaldehyde + CoA + NAD+ <=> Acetyl-CoA + NADH + H+ (R00228, EC 1.2.1.10). Catalysed by acetaldehyde dehydrogenase: mhpF (EP837_03395).
* 2-Hydroxymuconate <=> gamma-Oxalocrotonate (R03966, EC 5.3.2.6). Catalysed by 4-oxalocrotonate tautomerase: praC (EP837_00613).
* Benzene-1,2,4-triol => 3-Hydroxy-cis,cis-muconate. Benzene-1,2,4-triol + Oxygen <=> 3-Hydroxy-cis,cis-muconate (R04061, EC 1.13.11.37). Catalysed by hydroxyquinol 1,2-dioxygenase: catA (EP837_03834).
* 2-Maleylacetate => 3-Oxoadipate. 3-Oxoadipate + NAD+ <=> 2-Maleylacetate + NADH + H+ (R02988, EC 1.3.1.32). Catalysed by maleylacetate reductase: EP837_03835.
* 3-Oxoadipate => 3-Oxoadipyl-CoA. Succinyl-CoA + 3-Oxoadipate <=> Succinate + 3-Oxoadipyl-CoA (R02990, EC 2.8.3.6). Catalysed by 3-oxoadipate CoA-transferase, alpha subunit: pcaI (EP837_03817); 3-oxoadipate CoA-transferase, beta subunit: pcaJ (EP837_03816).
* 3-Oxoadipyl-CoA => Succinyl-CoA + Acetyl-CoA. Succinyl-CoA + Acetyl-CoA <=> CoA + 3-Oxoadipyl-CoA (R00829, EC 2.3.1.16, 2.3.1.174). Catalysed by acetyl-CoA acyltransferase: EP837_00315, EP837_03373, EP837_03382; 3-oxoadipyl-CoA thiolase: paaJ (EP837_03815).
* 2-Maleylacetate => 3-Oxoadipate. 3-Oxoadipate + NADP+ <=> 2-Maleylacetate + NADPH + H+ (R02989, EC 1.3.1.32). Catalysed by maleylacetate reductase: EP837_03835.
* 2-Carboxy-2,5-dihydro-5-oxofuran-2-acetate <=> 2-Oxo-2,3-dihydrofuran-5-acetate. 2-Carboxy-2,5-dihydro-5-oxofuran-2-acetate <=> 2-Oxo-2,3-dihydrofuran-5-acetate + CO2 (R03470, EC 4.1.1.44). Catalysed by 4-carboxymuconolactone decarboxylase: pcaC (EP837_03718), EP837_03736, EP837_03768, pcaL (EP837_03845).
* 3,4-Dihydroxybenzoate => 4-Carboxy-2-hydroxymuconate semialdehyde. 3,4-Dihydroxybenzoate + Oxygen <=> 4-Carboxy-2-hydroxymuconate semialdehyde (R01632, EC 1.13.11.8). Catalysed by protocatechuate 4,5-dioxygenase, alpha chain: EP837_03493; protocatechuate 4,5-dioxygenase, beta chain: ligB (EP837_03494).
* Parapyruvate => Pyruvate. Parapyruvate <=> 2 Pyruvate (R00008, EC 4.1.3.17). Catalysed by 4-hydroxy-4-methyl-2-oxoglutarate aldolase: ligK (EP837_03487).
* 4-Hydroxybenzoate <=> 3,4-Dihydroxybenzoate. 4-Hydroxybenzoate + Oxygen + NADPH + H+ <=> 3,4-Dihydroxybenzoate + NADP+ + H2O (R01298, EC 1.14.13.2). Catalysed by p-hydroxybenzoate 3-monooxygenase: pobA (EP837_03499).
* 3-Hydroxypimeloyl-CoA => 3-Oxopimeloyl-CoA. 3-Hydroxypimeloyl-CoA + NAD+ <=> 3-Oxopimeloyl-CoA + NADH + H+ (R05305, EC 1.1.1.35). Catalysed by 3-hydroxyacyl-CoA dehydrogenase / enoyl-CoA hydratase / 3-hydroxybutyryl-CoA epimerase: fadJ (EP837_02560); 3-hydroxyacyl-CoA dehydrogenase: fadN (EP837_00324), EP837_02852, EP837_03348, EP837_03778.
* 3-Oxopimeloyl-CoA => Glutaryl-CoA. 3-Oxopimeloyl-CoA + CoA <=> Glutaryl-CoA + Acetyl-CoA (R05586, EC 2.3.1.16). Catalysed by acetyl-CoA acyltransferase: EP837_00315, EP837_03373, EP837_03382.
* Crotonoyl-CoA => (S)-3-Hydroxybutanoyl-CoA. (S)-3-Hydroxybutanoyl-CoA <=> Crotonoyl-CoA + H2O (R03026, EC 4.2.1.17). Catalysed by enoyl-CoA hydratase: EP837_02566; 3-hydroxyacyl-CoA dehydrogenase / enoyl-CoA hydratase / 3-hydroxybutyryl-CoA epimerase: fadJ.
* (S)-3-Hydroxybutanoyl-CoA => Acetoacetyl-CoA. (S)-3-Hydroxybutanoyl-CoA + NADP+ <=> Acetoacetyl-CoA + NADPH + H+ (R01976, EC 1.1.1.157). Catalysed by 3-hydroxybutyryl-CoA dehydrogenase: EP837_01560.
* Acetoacetyl-CoA => Acetyl-CoA. 2 Acetyl-CoA <=> CoA + Acetoacetyl-CoA (R00238, EC 2.3.1.16, 2.3.1.9). Catalysed by acetyl-CoA C-acetyltransferase: atoB (EP837_00041), EP837_00175, EP837_02561, EP837_02851, EP837_03091, EP837_03314; acetyl-CoA acyltransferase: EP837_00315, EP837_03373, EP837_03382.
* 4-Methoxybenzoate => 4-Hydroxybenzoate. 4-Methoxybenzoate + Reduced acceptor + Oxygen <=> 4-Hydroxybenzoate + Formaldehyde + Acceptor + H2O (R01306, EC 1.14.99.15). Catalysed by 4-methoxybenzoate monooxygenase (O-demethylating): EP837_03852.
* 2,3-Dihydroxybenzoate => 3-Carboxy-2-hydroxymuconate semialdehyde. 2,3-Dihydroxybenzoate + Oxygen <=> 3-Carboxy-2-hydroxymuconate semialdehyde (R01507, EC 1.13.11.14). Catalysed by 2,3-dihydroxy-p-cumate/2,3-dihydroxybenzoate 3,4-dioxygenase: dmpB (EP837_03056).
* 2-Hydroxy-2-hydropyrone-4,6-dicarboxylate => 2-Pyrone-4,6-dicarboxylate. 2-Hydroxy-2-hydropyrone-4,6-dicarboxylate + NAD+ <=> 2-Pyrone-4,6-dicarboxylate + NADH + H+ (R04278, EC 1.1.1.312). Catalysed by 2-hydroxy-4-carboxymuconate semialdehyde hemiacetal dehydrogenase: ligC (EP837_03495).
* 2-Pyrone-4,6-dicarboxylate => (1E)-4-Oxobut-1-ene-1,2,4-tricarboxylate. 2-Pyrone-4,6-dicarboxylate + H2O <=> (1E)-4-Oxobut-1-ene-1,2,4-tricarboxylate (R04277, EC 3.1.1.57). Catalysed by 2-pyrone-4,6-dicarboxylate lactonase: ligI (EP837_03485).
* (1E)-4-Oxobut-1-ene-1,2,4-tricarboxylate => 4-Carboxy-4-hydroxy-2-oxoadipate. 4-Carboxy-4-hydroxy-2-oxoadipate <=> (1E)-4-Oxobut-1-ene-1,2,4-tricarboxylate + H2O (R04478, EC 4.2.1.83). Catalysed by 4-oxalmesaconate hydratase: ligJ (EP837_03491).
* 4-Carboxy-4-hydroxy-2-oxoadipate <=> Oxaloacetate + Pyruvate (R00350, EC 4.1.3.17). Catalysed by 4-hydroxy-4-methyl-2-oxoglutarate aldolase: ligK.
* (1E)-4-Oxobut-1-ene-1,2,4-tricarboxylate <=> (1E,3E)-4-Hydroxybuta-1,3-diene-1,2,4-tricarboxylate (R07839, EC 5.3.2.8). Catalysed by 4-oxalomesaconate tautomerase: EP837_03486.
* 2-Hydroxy-2-hydropyrone-4,6-dicarboxylate => 2-Pyrone-4,6-dicarboxylate. 2-Hydroxy-2-hydropyrone-4,6-dicarboxylate + NADP+ <=> 2-Pyrone-4,6-dicarboxylate + NADPH + H+ (R04279, EC 1.1.1.312). Catalysed by 2-hydroxy-4-carboxymuconate semialdehyde hemiacetal dehydrogenase: ligC.
